One subsystem of KBase model GCF_000026405.1, a genome-scale metabolic model of Leuconostoc citreum KM20: 9 reactions and 5 genes.
The model file names no subsystems; reactions are grouped by the subsystem or pathway that their identifiers have in BiGG, VMH, KEGG or MetaCyc, so a group may be only a fragment of its pathway.

1. D-ribulose 5-phosphate formate-lyase (L-3,4-dihydroxybutan-2-one 4-phosphate-forming), EC 4.1.99.12
   D-Ribulose5-phosphate → Formate + H+ + 3-4-dihydroxy-2-butanone4-phosphate  (cytosol)
   Genes: LCK_RS03940

2. 5-amino-6-(D-ribitylamino)uracil butanedionetransferase, EC 2.5.1.78
   4--1-D-Ribitylamino-5-aminouracil + 3-4-dihydroxy-2-butanone4-phosphate ⇌ 2 H2O + Phosphate + H+ + 6-7-Dimethyl-8--1-D-ribityllumazine  (cytosol)
   Genes: LCK_RS03945

3. 6,7-Dimethyl-8-(1-D-ribityl)lumazine:6,7-dimethyl-8-(1-D-ribityl)lumazine 2,3-butanediyltransferase, EC 2.5.1.9
   H+ + 2 6-7-Dimethyl-8--1-D-ribityllumazine → Riboflavin + 4--1-D-Ribitylamino-5-aminouracil  (cytosol)
   Genes: LCK_RS03935

4. ATP:riboflavin 5'-phosphotransferase, EC 2.7.1.26
   ATP + Riboflavin ⇌ ADP + FMN + H+  (cytosol)
   Genes: LCK_RS05595

5. ATP:FMN adenylyltransferase, EC 2.7.7.2
   ATP + FMN → PPi + FAD  (cytosol)
   Genes: LCK_RS05595

6. GTP 7,8-8,9-dihydrolase (diphosphate-forming), EC 3.5.4.25
   3 H2O + GTP → PPi + Formate + 3 H+ + 2,5-Diamino-6-(5'-phosphoribosylamino)-4-pyrimidineone  (cytosol)
   Genes: LCK_RS03940

7. 2,5-Diamino-6-hydroxy-4-(5-phosphoribosylamino)-pyrimidine 2-aminohydrolase, EC 3.5.4.26
   H2O + H+ + 2,5-Diamino-6-(5'-phosphoribosylamino)-4-pyrimidineone → NH3 + 5-Amino-6--5-phosphoribosylaminouracil  (cytosol)
   Genes: LCK_RS03930

8. 5-amino-6-(5-phosphoribitylamino)uracil:NADP+ 1'-oxidoreductase, EC 1.1.1.193
   NADP + 5-Amino-6--5-phosphoribitylaminouracil ⇌ NADPH + H+ + 5-Amino-6--5-phosphoribosylaminouracil  (cytosol)
   Genes: LCK_RS03930

9. pyrimidine phosphatase, EC 3.1.3.-, 3.1.3.104
   H2O + 5-Amino-6--5-phosphoribitylaminouracil → Phosphate + 4--1-D-Ribitylamino-5-aminouracil  (cytosol)

Genes: LCK_RS03940, LCK_RS05595, LCK_RS03945, LCK_RS03935, LCK_RS03930

Subsystem: Riboflavin metabolism